Alanine and aspartate metabolism in Burkholderia cepacia GG4
Subsystem of AGORA2 Burkholderia cepacia GG4, a genome-scale metabolic model of Burkholderia cepacia GG4, version 2.01. It holds 13 reactions and 37 genes.

1. Alanine glyoxylate aminotransferase (irreversible) (AGTi), EC 2.6.1.44
   L-alanine + glyoxylate → Glycine + Pyruvate  (cytosol)
   Genes: unknown gene and g.23290.CDS.2374
   MetaNetX MNXR574

2. ala-L[c]:3-oxopropanoate aminotransferase (L_ALAOPAT), EC 2.6.1.18
   2-methyl-3-oxopropanoate + L-alanine ⇌ (S)-3-aminoisobutyric acid + Pyruvate  (cytosol)
   Genes: g.23290.CDS.2861 or g.23290.CDS.4723 or g.23290.CDS.1418 or g.23290.CDS.161 or g.23290.CDS.4736
   MetaNetX MNXR6030

3. L-alanine dehydrogenase (ALAD_L), EC 1.4.1.1
   L-alanine + H2O + NAD+ → H+ + NADH + Ammonium + Pyruvate  (cytosol)
   Genes: 1009846.3.4575.peg

4. Alanine Racemase (ALAR), EC 5.1.1.1
   L-alanine ⇌ D-alanine  (cytosol)
   Genes: 1009846.3.1465.peg or 1009846.3.4732.peg
   Rhea 20252; KEGG R00401; MetaNetX MNXR95693

5. D-alanine--D-alanine ligase (EC 6.3.2.4) (ALAALA)
   2 D-alanine + ATP → ADP + D-Alanyl-D-alanine + H+ + phosphate  (cytosol)
   MetaNetX MNXR614

6. D-Amino acid dehydrogenase (DAAD), EC 1.4.99.1
   D-alanine + FAD + H2O → FADH2 + Ammonium + Pyruvate  (cytosol)
   Genes: g.23290.CDS.5149 or g.23290.CDS.1217 or g.23290.CDS.2803 or g.23290.CDS.2982 or g.23290.CDS.2223
   MetaNetX MNXR82105

7. N-Acetyl-L-Aspartate Amidohydrolase (NACASPAH), EC 3.5.1.15
   N-acetyl-L-aspartate(2-) + H2O → Acetate + L-aspartate  (cytosol)
   Genes: g.23290.CDS.1021
   MetaNetX MNXR101806

8. Argininosuccinate Synthase (ARGSS), EC 6.3.4.5
   L-aspartate + ATP + L-citrulline → AMP + N(omega)-(L-Arginino)succinate + H+ + Diphosphate  (cytosol)
   Genes: 1009846.3.5272_23.peg
   Rhea 10935; KEGG R01954; MetaNetX MNXR95949

9. Argininosuccinate Lyase (ARGSL), EC 4.3.2.1
   N(omega)-(L-Arginino)succinate ⇌ L-arginine + Fumarate  (cytosol)
   Genes: 1009846.3.1058_26.peg or 1009846.3.2981_25.peg
   Rhea 24023; KEGG R01086; MetaNetX MNXR95948

10. Asparagine Synthase (Glutamine-Hydrolysing) (ASNS1), EC 6.3.5.4
   L-aspartate + ATP + L-glutamine + H2O → AMP + L-asparagine + L-glutamate + H+ + Diphosphate  (cytosol)
   Genes: 1009846.3.3763_11.peg
   Rhea 12231; KEGG R00578; MetaNetX MNXR96059

11. L-Asparagine Amidohydrolase / Cyanoamino Acid Metabolism / Nitrogen Metabolism Ec:3.5.1.1 Ec:3.5.1.38 (r0127)
   L-asparagine + H2O → L-aspartate + Ammonium  (cytosol)
   Genes: 1009846.3.1614_15.peg
   MetaNetX MNXR81754

12. L-aspartase (ASPT), EC 4.3.1.1
   L-aspartate → Fumarate + Ammonium  (cytosol)
   Genes: 1009846.3.peg.1422
   Rhea 16604; KEGG R00490; MetaNetX MNXR96099

13. Aspartate Transaminase (ASPTA), EC 2.6.1.1
   2-Oxoglutarate + L-aspartate ⇌ L-glutamate + Oxaloacetate  (cytosol)
   Genes: 1009846.3.1121.peg or 1009846.3.119.peg or 1009846.3.1250.peg or 1009846.3.1264.peg or 1009846.3.2022.peg or 1009846.3.2679.peg or 1009846.3.3350.peg or 1009846.3.3485.peg or 1009846.3.3718.peg or 1009846.3.4038.peg or 1009846.3.4106.peg or 1009846.3.4147.peg or 1009846.3.4522.peg or 1009846.3.4646.peg or 1009846.3.4740.peg or 1009846.3.4835.peg
   Rhea 21827; KEGG R00355; MetaNetX MNXR96079

Genes: g.23290.CDS.2374, 1009846.3.4575.peg, 1009846.3.1465.peg, 1009846.3.4732.peg, 1009846.3.1058_26.peg, 1009846.3.2981_25.peg, 1009846.3.5272_23.peg, 1009846.3.3763_11.peg, 1009846.3.peg.1422, 1009846.3.1121.peg, 1009846.3.119.peg, 1009846.3.1250.peg, 1009846.3.1264.peg, 1009846.3.2022.peg, 1009846.3.2679.peg, 1009846.3.3350.peg, 1009846.3.3485.peg, 1009846.3.3718.peg, 1009846.3.4038.peg, 1009846.3.4106.peg, 1009846.3.4147.peg, 1009846.3.4522.peg, 1009846.3.4646.peg, 1009846.3.4740.peg, 1009846.3.4835.peg, g.23290.CDS.5149, g.23290.CDS.1217, g.23290.CDS.2803, g.23290.CDS.2982, g.23290.CDS.2223, g.23290.CDS.2861, g.23290.CDS.4723, g.23290.CDS.1418, g.23290.CDS.161, g.23290.CDS.4736, g.23290.CDS.1021, 1009846.3.1614_15.peg